Path2Models BMID000000142123: Galactose metabolism
Organism: Chlamydia trachomatis serovar D (strain D-LC)
5 reactions and 2 genes.
The model assigns no subsystems; reactions are grouped by the KEGG pathway of their KEGG reaction, so a group may be only a fragment of its pathway. Arrows are two-way because the pipeline did not curate directions.

1. ATP:D-tagatose-6-phosphate 1-phosphotransferase (MNXR4173_i), EC 2.7.1.11, 2.7.1.144, 2.7.1.145, 2.7.1.56
   H(+) + D-tagatose 1,6-bisphosphate + ADP <=> ATP + D-tagatofuranose 6-phosphate(2-)  (intracellular)
   Genes: CTDLC_0205

2. CTP:D-Tagatose 6-phosphate 1-phosphotransferase (MNXR59463_i), EC 2.7.1.11
   2 H(+) + D-tagatose 1,6-bisphosphate + CDP <=> CTP(3-) + D-tagatofuranose 6-phosphate(2-)  (intracellular)
   Genes: CTDLC_0205

3. UTP:D-Tagatose 6-phosphate 1-phosphotransferase (MNXR59464_i), EC 2.7.1.11
   2 H(+) + D-tagatose 1,6-bisphosphate + UDP <=> UTP (3-) + D-tagatofuranose 6-phosphate(2-)  (intracellular)
   Genes: CTDLC_0205

4. ITP:D-Tagatose 6-phosphate 1-phosphotransferase (MNXR59465_i), EC 2.7.1.11
   2 H(+) + D-tagatose 1,6-bisphosphate + IDP <=> ITP(3-) + D-tagatofuranose 6-phosphate(2-)  (intracellular)
   Genes: CTDLC_0205

5. alpha-D-Glucose 1-phosphate 1,6-phosphomutase (MNXR34277_i), EC 5.4.2.10, 5.4.2.2, 5.4.2.5, 5.4.2.6, 5.4.2.8
   alpha-D-glucose 6-phosphate(2-) <=> alpha-D-glucose 1-phosphate(2-)  (intracellular)
   Genes: MetaCyc_GJU4_309_MONOMER

Genes: CTDLC_0205, MetaCyc_GJU4_309_MONOMER